SRR9220459.asm1 (Gibbons-Lab/2021_microbiome_course_data): Galactose metabolism
Organism: an organism or community that the file does not name
7 reactions and 8 genes.
The model file names no subsystems; reactions are grouped by the subsystem or pathway that their identifiers have in BiGG, VMH, KEGG or MetaCyc, so a group may be only a fragment of its pathway.

- D-Galactose 6-phosphate <-> D-Tagatose 6-phosphate in the cytosol. Galactose-6-phosphate isomerase, encoded by k141_367_21.
- CTP + D-Tagatose 6-phosphate -> CDP + H+ + D-Tagatose 1,6-biphosphate in the cytosol. CT6PT, encoded by k141_141_22 or k141_201_74.
- ITP + D-Tagatose 6-phosphate -> H+ + IDP + D-Tagatose 1,6-biphosphate in the cytosol. IT6PT, encoded by k141_68_36.
- D-Tagatose 6-phosphate + UTP -> H+ + D-Tagatose 1,6-biphosphate + UDP in the cytosol. UT6PT, encoded by k141_141_22 or k141_201_74.
- Beta D-Galactose -> D-Galactose in the cytosol. Aldose 1-epimerase (galactose) (EC 5.1.3.3), encoded by k141_134_13 or k141_201_75.
- Alpha-D-Galactose 1-phosphate + H+ + UTP <-> Diphosphate + UDPgalactose in the cytosol. Galactose 1 phosphate uridylyltransferase (EC 2.7.7.10, 2.7.7.64), encoded by k141_208_36.
- H2O + Raffinose -> D-Galactose + Sucrose in the cytosol. Raffinose galactohydrolase (EC 3.2.1.22), encoded by k141_304_12.